One subsystem of KB1 (AGStecher/OMM12-Resource), a genome-scale metabolic model of Enterococcus faecalis: 4 reactions and 2 genes.

reaction | equation | compartment | EC | gene rule | PMID
3-aminopropanal:NAD+ oxidoreductase | 2 H+ + NADH + beta-Alanine <-> H2O + NAD + 3-Aminopropanal | cytosol | 1.2.1.5 | QQR11082_1 or QQR12626_1 | -
glutarate-semialdehyde:NAD+ oxidoreductase | H2O + NAD + 5-Oxopentanoate <-> 2 H+ + NADH + Glutarate | cytosol | 1.2.1.20 | QQR11082_1 or QQR12626_1 | -
4-aminobutanal:NAD+ 1-oxidoreductase | H2O + NAD + 4-Aminobutanal -> 2 H+ + NADH + GABA | cytosol | 1.2.1.19, 1.5.1.35 | QQR11082_1 or QQR12626_1 | -
1-pyrroline dehydrogenase | 2 H2O + NAD + 1-Pyrroline -> 2 H+ + NADH + GABA | cytosol | 1.2.1.19, 1.5.1.35 | QQR11082_1 | -

Genes: QQR11082_1, QQR12626_1

Subsystem: L-lysine degradation X